One subsystem of O_786 (SysBioChalmers/EnzymeConstrained_humanModels), a genome-scale metabolic model of Homo sapiens: 7 reactions and 4 genes.

1. HMR_3960, EC 1.15.1.1
   2 H+ + 2 O2- -> H2O2 + O2  (cytosol)
   Genes: SOD2 or SOD1
   Evidence: PMID 17603022, 6240978, 7876265

2. HMR_3980, EC 1.11.1.6
   2 H2O2 -> 2 H2O + O2  (cytosol)
   Genes: CAT
   Evidence: PMID 12054464, 1657986

3. HMR_3982, EC 1.11.1.6
   2 H2O2 -> 2 H2O + O2  (mitochondria)
   Genes: CAT
   Evidence: PMID 12054464, 1657986

4. HMR_8409, EC 1.15.1.1
   2 H+ + 2 O2- -> H2O2 + O2  (extracellular)
   Genes: SOD3

5. HMR_8410, EC 1.15.1.1
   2 H+ + 2 O2- -> H2O2 + O2  (mitochondria)
   Genes: SOD2

6. HMR_8413, EC 1.15.1.1
   2 H+ + 2 O2- -> H2O2 + O2  (nucleus)
   Genes: SOD1

7. HMR_8415, EC 1.15.1.1
   2 H+ + 2 O2- -> H2O2 + O2  (peroxisome)
   Genes: SOD1

Subsystem: ROS detoxification